One subsystem of Lactobacillus rhamnosus strain Lrh29 (Tjmoutinho/Lactobacillus), a genome-scale metabolic model of Lacticaseibacillus rhamnosus: 3 reactions and 3 genes.
The model file names no subsystems; reactions are grouped by the subsystem or pathway that their identifiers have in BiGG, VMH, KEGG or MetaCyc, so a group may be only a fragment of its pathway.

1. glutamate racemase, EC 5.1.1.3
   L-Glutamate <-> D-Glutamate  (cytosol)
   Genes: 47715_._141_._peg_._778 or 47715_._141_._peg_._3136

2. UDP-N-acetylmuramoyl-L-alanine:D-glutamate ligase(ADP-forming), EC 6.3.2.9
   ATP + D-Glutamate + UDP-N-acetylmuramoyl-L-alanine -> ADP + Phosphate + H+ + UDP-N-acetylmuramoyl-L-alanyl-D-glutamate  (cytosol)
   Genes: 47715_._141_._peg_._2779

3. UDP-N-acetylmuramate:L-alanine ligase (ADP-forming), EC 6.3.2.8
   ATP + L-Alanine + UDP-MurNAc -> ADP + Phosphate + H+ + UDP-N-acetylmuramoyl-L-alanine  (cytosol)

Subsystem: D-Glutamine and D-glutamate metabolism